One subsystem of Stanieria-Cyanosphaera (paromita98/RECONSTRUCTION-OF-GENOME-SCALE-METABOLIC-MODEL), a genome-scale metabolic model of Stanieria cyanosphaera: 8 reactions and 3 genes.

1. 4-Coumarate:CoA ligase (AMP-forming), EC 6.2.1.12
   ATP + CoA + 4-Coumarate → PPi + H+ + AMP + 4-Coumaroyl-CoA  (cytosol)
   Genes: NC_019748_1_2945471_2947585
   KEGG R01616; MetaNetX MNXR94998

2. Caffeate:CoA ligase (AMP-forming), EC 6.2.1.12
   ATP + CoA + Caffeate → PPi + H+ + AMP + Caffeoyl-CoA  (cytosol)
   Genes: NC_019748_1_2945471_2947585
   KEGG R01943; MetaNetX MNXR96446

3. Ferulate:CoA ligase (AMP-forming), EC 6.2.1.34
   ATP + CoA + Ferulate → PPi + H+ + AMP + Feruloyl-CoA  (cytosol)
   Genes: NC_019748_1_245794_247245 or NC_019748_1_2945471_2947585
   KEGG R02194; MetaNetX MNXR99582

4. Sinapate:CoA ligase (AMP-forming), EC 6.2.1.12
   ATP + CoA + Sinapate → PPi + H+ + AMP + Sinapoyl-CoA  (cytosol)
   Genes: NC_019748_1_2945471_2947585
   KEGG R02221; MetaNetX MNXR107386

5. trans-Cinnamate:CoA ligase (AMP-forming), EC 6.2.1.12
   ATP + CoA + (E)-Cinnamate → PPi + H+ + AMP + Cinnamoyl-CoA  (cytosol)
   Genes: NC_019748_1_2945471_2947585
   KEGG R02255; MetaNetX MNXR107411

6. vanillin:NAD oxidoreductase, EC 1.2.1.67
   H2O + NAD + Vanillin → 2 H+ + NADH + Vanillate  (cytosol)
   Genes: NC_019748_1_2866411_2867820
   KEGG R05699; MetaNetX MNXR105208

7. 4-coumarate:CoA ligase (AMP-forming), EC 6.2.1.12
   ATP + CoA + 5-Hydroxyferulate → PPi + AMP + 5-Hydroxyferuloyl-CoA  (cytosol)
   Genes: NC_019748_1_2945471_2947585
   KEGG R06583; MetaNetX MNXR110369

8. Vanillin: NAD oxidoreductase (34dhbald), EC 1.2.1.67
   H2O + NAD + Protocatechualdehyde ⇌ H+ + NADH + Protocatechuate  (cytosol)
   Genes: NC_019748_1_2866411_2867820

Genes: NC_019748_1_2945471_2947585, NC_019748_1_245794_247245, NC_019748_1_2866411_2867820

Subsystem: trans-caffeate degradation (aerobic)